Pathway: Metabolic pathways - Sulfidibacter corallicola (part 6 of 8)
KEGG pathway scor01100
Organism: Sulfidibacter corallicola (Prokaryotes > Bacteria > Acidobacteriota > Sulfidibacter)
Genes are placed on KEGG's reference pathway by orthology. The organism may not use every step.

Further reactions:
Thiamin monophosphate <=> Thiamine. Thiamin monophosphate + H2O <=> Thiamine + Orthophosphate (R02135, EC 3.1.3.100). Catalysed by ribosome biogenesis GTPase / thiamine phosphate phosphatase: rsgA (J3U87_01835), rsgA (J3U87_06730).
L-Tryptophan <=> Tryptamine. L-Tryptophan <=> Tryptamine + CO2 (R00685, EC 4.1.1.105, 4.1.1.28). Catalysed by aromatic-L-amino-acid/L-tryptophan decarboxylase: J3U87_03535, J3U87_10415, J3U87_24490.
UDP-N-acetyl-alpha-D-glucosamine <=> UDP-2-acetamido-2,6-dideoxy-beta-L-arabino-hexos-4-ulose. UDP-N-acetyl-alpha-D-glucosamine <=> UDP-2-acetamido-2,6-dideoxy-beta-L-arabino-hexos-4-ulose + H2O (R09697, EC 4.2.1.115). Catalysed by UDP-N-acetylglucosamine 4,6-dehydratase: pseB (J3U87_15400).
UDP-N-acetyl-alpha-D-glucosamine <=> UDP-2-acetamido-4-dehydro-2,6-dideoxyglucose. UDP-N-acetyl-alpha-D-glucosamine <=> UDP-2-acetamido-4-dehydro-2,6-dideoxyglucose + H2O (R10266, EC 4.2.1.135). Catalysed by UDP-N-acetylglucosamine 4,6-dehydratase: J3U87_19300.
L-Threonine <=> 2-Oxobutanoate. L-Threonine <=> 2-Oxobutanoate + Ammonia (R00996, EC 4.3.1.19). Catalysed by threonine dehydratase: ilvA, J3U87_34250.
(Gal)1 (GlcNAc)2 (S)1 <=> (Gal)1 (GlcNAc)1 (S)1. G13074 + H2O <=> G01391 + N-Acetyl-D-glucosamine (R07809, EC 3.2.1.52). Catalysed by hexosaminidase: J3U87_13675.
(Gal)1 (GlcNAc)2 (S)2 <=> (Gal)1 (GlcNAc)1 (S)1. G13073 + H2O <=> G01391 + N-Acetyl-D-glucosamine 6-sulfate (R07810, EC 3.2.1.52). Catalysed by hexosaminidase: J3U87_13675.
7,8-Dihydroneopterin 3'-triphosphate <=> 6-Pyruvoyltetrahydropterin. 7,8-Dihydroneopterin 3'-triphosphate <=> 6-Pyruvoyltetrahydropterin + Triphosphate (R04286, EC 4.2.3.12). Catalysed by 6-pyruvoyltetrahydropterin/6-carboxytetrahydropterin synthase: J3U87_11255, J3U87_16580, J3U87_31865, J3U87_34995.
L-Tyrosine <=> Tyramine. L-Tyrosine <=> Tyramine + CO2 (R00736, EC 4.1.1.28). Catalysed by aromatic-L-amino-acid/L-tryptophan decarboxylase: J3U87_03535, J3U87_10415, J3U87_24490.
Ammonia <=> L-Glutamine. ATP + L-Glutamate + Ammonia <=> ADP + Orthophosphate + L-Glutamine (R00253, EC 6.3.1.2). Catalysed by glutamine synthetase: J3U87_09065, J3U87_11270, J3U87_12370.
(2R)-3-Sulfolactate <=> 3-Sulfopyruvate. (2R)-3-Sulfolactate + NAD+ <=> 3-Sulfopyruvate + NADH + H+ (R07136, EC 1.1.1.37). Catalysed by malate dehydrogenase: J3U87_32190.
Propanoyl-CoA <=> Propenoyl-CoA. Electron-transferring flavoprotein + Propanoyl-CoA <=> Reduced electron-transferring flavoprotein + Propenoyl-CoA (R04432, EC 1.3.8.1). Catalysed by butyryl-CoA dehydrogenase: J3U87_07985.
3-Oxopropanoate <=> Acetyl-CoA. 3-Oxopropanoate + CoA + NAD+ <=> Acetyl-CoA + CO2 + NADH + H+ (R00705, EC 1.2.1.18, 1.2.1.27). Catalysed by malonate-semialdehyde dehydrogenase (acetylating) / methylmalonate-semialdehyde dehydrogenase: mmsA (J3U87_03400).
3-Oxopropanoate <=> Acetyl-CoA. 3-Oxopropanoate + CoA + NADP+ <=> Acetyl-CoA + CO2 + NADPH + H+ (R00706, EC 1.2.1.18). Catalysed by malonate-semialdehyde dehydrogenase (acetylating) / methylmalonate-semialdehyde dehydrogenase: mmsA.
N-Acylsphingosine <=> Sphingosine. N-Acylsphingosine + H2O <=> Fatty acid + Sphingosine (R01494, EC 3.5.1.23). Catalysed by neutral ceramidase: J3U87_03805.
8-Amino-7-(carboxyamino)nonanoate <=> Dethiobiotin. 8-Amino-7-(carboxyamino)nonanoate + ATP <=> Dethiobiotin + ADP + Orthophosphate (R12934, EC 6.3.3.3). Catalysed by dethiobiotin synthetase: bioD.
Decaprenol phosphate + UDP-N-acetyl-D-glucosamine <=> GlcNAc-pyrophosphoryldecaprenol. UDP-N-acetyl-D-glucosamine + Decaprenol phosphate <=> UMP + GlcNAc-pyrophosphoryldecaprenol (R12075, EC 2.7.8.35). Catalysed by UDP-GlcNAc:undecaprenyl-phosphate/decaprenyl-phosphate GlcNAc-1-phosphate transferase: J3U87_15510, J3U87_16565.
S-Adenosyl-L-homocysteine <=> L-Homocysteine. S-Adenosyl-L-homocysteine + H2O <=> Adenosine + L-Homocysteine (R00192, EC 3.13.2.1). Catalysed by adenosylhomocysteinase: J3U87_16530.
1D-myo-Inositol 3-phosphate <=> myo-Inositol. 1D-myo-Inositol 3-phosphate + H2O <=> myo-Inositol + Orthophosphate (R01187, EC 3.1.3.25). Catalysed by myo-inositol-1(or 4)-monophosphatase: J3U87_17960.
N-Acetylputrescine <=> N4-Acetylaminobutanal. N-Acetylputrescine + H2O + Oxygen <=> N4-Acetylaminobutanal + Ammonia + Hydrogen peroxide (R04025, EC 1.4.3.4). Catalysed by monoamine oxidase: J3U87_34050.
5-Hydroxy-L-tryptophan <=> Serotonin. 5-Hydroxy-L-tryptophan <=> Serotonin + CO2 (R02701, EC 4.1.1.28). Catalysed by aromatic-L-amino-acid/L-tryptophan decarboxylase: J3U87_03535, J3U87_10415, J3U87_24490.
2-Oxo-2,3-dihydrofuran-5-acetate <=> 3-Oxoadipate. 2-Oxo-2,3-dihydrofuran-5-acetate + H2O <=> 3-Oxoadipate (R02991, EC 3.1.1.24). Catalysed by 3-oxoadipate enol-lactonase: J3U87_07155, J3U87_30995.
sn-Glycerol 3-phosphate <=> 1-Acyl-sn-glycerol 3-phosphate. sn-Glycerol 3-phosphate + Acyl-CoA <=> 1-Acyl-sn-glycerol 3-phosphate + CoA (R00851, EC 2.3.1.15). Catalysed by glycerol-3-phosphate O-acyltransferase: J3U87_16775.
1-Acyl-sn-glycerol 3-phosphate <=> Phosphatidate. Phosphatidate + CoA <=> 1-Acyl-sn-glycerol 3-phosphate + Acyl-CoA (R02241, EC 2.3.1.51). Catalysed by 1-acyl-sn-glycerol-3-phosphate acyltransferase: J3U87_02235, J3U87_21165.
1,2-Diacyl-sn-glycerol <=> Triacylglycerol. Triacylglycerol + CoA <=> 1,2-Diacyl-sn-glycerol + Acyl-CoA (R02251, EC 2.3.1.20). Catalysed by wax synthase / diacylglycerol O-acyltransferase: J3U87_04200.
(S)-3-Chloro-beta-tyrosyl-[pcp] <=> (S)-3-Chloro-4,5-dihydroxy-beta-phenylalanyl-[pcp]. (S)-3-Chloro-beta-tyrosyl-[pcp] + FADH2 + Oxygen <=> (S)-3-Chloro-4,5-dihydroxy-beta-phenylalanyl-[pcp] + FAD + H2O (R10731, EC 1.14.14.15). Catalysed by two-component FAD-dependent monooxygenase: J3U87_25325.
1,6-Anhydro-N-acetyl-beta-muramate <=> N-Acetylmuramic acid 6-phosphate. ATP + 1,6-Anhydro-N-acetyl-beta-muramate + H2O <=> ADP + N-Acetylmuramic acid 6-phosphate (R12755, EC 2.7.1.170). Catalysed by anhydro-N-acetylmuramic acid kinase: J3U87_09650.
dTDP-4-oxo-6-deoxy-D-glucose <=> dTDP-4-amino-4,6-dideoxy-D-galactose. dTDP-4-amino-4,6-dideoxy-D-galactose + 2-Oxoglutarate <=> dTDP-4-oxo-6-deoxy-D-glucose + L-Glutamate (R04438, EC 2.6.1.59). Catalysed by dTDP-4-amino-4,6-dideoxygalactose transaminase: rffA (J3U87_12965).
Prephenate <=> 3-(4-Hydroxyphenyl)pyruvate. Prephenate + NAD+ <=> 3-(4-Hydroxyphenyl)pyruvate + CO2 + NADH + H+ (R01728, EC 1.3.1.12). Catalysed by chorismate mutase / prephenate dehydrogenase: tyrA.
Succinate semialdehyde <=> Succinate. Succinate semialdehyde + NAD+ + H2O <=> Succinate + NADH + H+ (R00713, EC 1.2.1.16). Catalysed by succinate-semialdehyde dehydrogenase / glutarate-semialdehyde dehydrogenase: J3U87_03665.
Succinate semialdehyde <=> Succinate. Succinate semialdehyde + NADP+ + H2O <=> Succinate + NADPH + H+ (R00714, EC 1.2.1.16, 1.2.1.79). Catalysed by succinate-semialdehyde dehydrogenase / glutarate-semialdehyde dehydrogenase: J3U87_03665.
L-Ornithine <=> D-Ornithine (R00672, EC 5.1.1.10). Catalysed by amino-acid racemase: J3U87_21440.
L-Arogenate <=> L-Phenylalanine. L-Arogenate <=> L-Phenylalanine + H2O + CO2 (R00691, EC 4.2.1.51). Catalysed by chorismate mutase / prephenate dehydratase: pheA.
L-Glutamate 5-semialdehyde <=> L-Glutamate. L-Glutamate 5-semialdehyde + NADP+ + H2O <=> L-Glutamate + NADPH + H+ (R13148, EC 1.2.1.88). Catalysed by 1-pyrroline-5-carboxylate dehydrogenase: pruA (J3U87_14335).
UDP-glucuronate <=> UDP-D-xylose. UDP-glucuronate <=> UDP-D-xylose + CO2 (R01384, EC 4.1.1.35). Catalysed by UDP-glucuronate decarboxylase: J3U87_15235.
Nitrite <=> Ammonia. Ammonia + 3 NADP+ + 2 H2O <=> Nitrite + 3 NADPH + 3 H+ (R00789, EC 1.7.1.4). Catalysed by nitrite reductase [NAD(P)H] small subunit: nirD; nitrite reductase [NAD(P)H] large subunit: J3U87_02050.
Starch <=> D-Glucose 1-phosphate. Starch + Orthophosphate <=> Amylose + D-Glucose 1-phosphate (R02111, EC 2.4.1.1). Catalysed by glycogen phosphorylase: J3U87_02225, J3U87_15725, glgP (J3U87_21075); 4-alpha-glucanotransferase: malQ (J3U87_05835); pullulanase: J3U87_30345.
Hexadecanoic acid <=> Palmitoyl-CoA. ATP + Hexadecanoic acid + CoA <=> AMP + Palmitoyl-CoA + Diphosphate (R01280, EC 6.2.1.3). Catalysed by long-chain-fatty-acid---CoA ligase: J3U87_06445, J3U87_07750, J3U87_18860, J3U87_24405, J3U87_32475.
Ubiquinone + NADH + H+ => Ubiquinol + NAD+. Ubiquinone + NADH + H+ + 4 H+ <=> Ubiquinol + NAD+ + 4 H+ (R11945, EC 7.1.1.2). Catalysed by NADH-quinone oxidoreductase subunit E: J3U87_08840; NADH-quinone oxidoreductase subunit F: J3U87_08845.
D-Ribose 5-phosphate <=> 5-Phospho-alpha-D-ribose 1-diphosphate. ATP + D-Ribose 5-phosphate <=> AMP + 5-Phospho-alpha-D-ribose 1-diphosphate (R01049, EC 2.7.6.1). Catalysed by ribose-phosphate pyrophosphokinase: J3U87_00805, J3U87_10880.
D-Ribose 5-phosphate + D-Glyceraldehyde 3-phosphate + L-Glutamine <=> Pyridoxal phosphate. D-Ribose 5-phosphate + D-Glyceraldehyde 3-phosphate + L-Glutamine <=> Pyridoxal phosphate + L-Glutamate + 3 H2O + Orthophosphate (R10089, EC 4.3.3.6). Catalysed by pyridoxal 5'-phosphate synthase pdxS subunit: pdxS (J3U87_11240); pyridoxal 5'-phosphate synthase pdxT subunit: pdxT (J3U87_11245).
2-Oxoadipate <=> Glutaryl-CoA. 2-Oxoadipate + CoA + NAD+ <=> Glutaryl-CoA + CO2 + NADH + H+ (R01933, EC 1.2.1.-). Catalysed by dihydrolipoyl dehydrogenase: lpdA, J3U87_09565; 2-oxoglutarate dehydrogenase E2 component (dihydrolipoamide succinyltransferase): odhB.
Malonyl-[acyl-carrier protein] + Hexadecanoyl-[acp] <=> 3-Oxostearoyl-[acp]. Hexadecanoyl-[acp] + Malonyl-[acyl-carrier protein] <=> 3-Oxostearoyl-[acp] + Acyl-carrier protein + CO2 (R07762, EC 2.3.1.179, 2.3.1.41). Catalysed by 3-oxoacyl-[acyl-carrier-protein] synthase I: J3U87_03950, J3U87_24670, J3U87_27500, J3U87_28505; 3-oxoacyl-[acyl-carrier-protein] synthase II: J3U87_05960, J3U87_07895, fabF, J3U87_28490.
3-Oxostearoyl-[acp] <=> (3R)-3-Hydroxyoctadecanoyl-[acyl-carrier protein]. 3-Oxostearoyl-[acp] + NADPH + H+ <=> (3R)-3-Hydroxyoctadecanoyl-[acyl-carrier protein] + NADP+ (R07763, EC 1.1.1.100). Catalysed by 3-oxoacyl-[acyl-carrier protein] reductase: J3U87_05985, J3U87_06975, fabG, J3U87_19675.
(3R)-3-Hydroxyoctadecanoyl-[acyl-carrier protein] <=> (2E)-Octadecenoyl-[acp]. (3R)-3-Hydroxyoctadecanoyl-[acyl-carrier protein] <=> (2E)-Octadecenoyl-[acp] + H2O (R07764, EC 2.3.1.-, 4.2.1.-). Catalysed by 3-hydroxyacyl-[acyl-carrier-protein] dehydratase: fabZ.
(2E)-Octadecenoyl-[acp] <=> Octadecanoyl-[acyl-carrier protein]. (2E)-Octadecenoyl-[acp] + NADH + H+ <=> Octadecanoyl-[acyl-carrier protein] + NAD+ (R07765, EC 1.3.1.9). Catalysed by enoyl-[acyl-carrier protein] reductase I: J3U87_14270.
Octanoic acid <=> [Lipoyl-carrier protein E2]-N6-octanoyl-L-lysine. ATP + Octanoic acid + Lipoyl-carrier protein E2 <=> [Lipoyl-carrier protein E2]-N6-octanoyl-L-lysine + AMP + Diphosphate (R12429, EC 6.3.1.20). Catalysed by lipoate---protein ligase: J3U87_21235.
Retinol <=> Retinal. Retinol + NAD+ <=> Retinal + NADH + H+ (R02124, EC 1.1.1.1). Catalysed by S-(hydroxymethyl)glutathione dehydrogenase / alcohol dehydrogenase: J3U87_09995.
CoA <=> Acyl-carrier protein. CoA + Apo-[acyl-carrier protein] <=> Adenosine 3',5'-bisphosphate + Acyl-carrier protein (R01625, EC 2.7.8.-). Catalysed by 4'-phosphopantetheinyl transferase: J3U87_26985.
Pantetheine 4'-phosphate <=> Dephospho-CoA. Dephospho-CoA + H2O <=> Pantetheine 4'-phosphate + AMP (R03036, EC 3.6.1.9). Catalysed by nucleoside triphosphate diphosphatase: mazG (J3U87_21625).
Acetoacetyl-CoA <=> (S)-3-Hydroxybutanoyl-CoA. (S)-3-Hydroxybutanoyl-CoA + NADP+ <=> Acetoacetyl-CoA + NADPH + H+ (R01976, EC 1.1.1.157). Catalysed by 3-hydroxybutyryl-CoA dehydrogenase: J3U87_15475.
(S)-3-Hydroxybutanoyl-CoA <=> (R)-3-Hydroxybutanoyl-CoA (R03276, EC 5.1.2.3). Catalysed by 3-hydroxyacyl-CoA dehydrogenase / enoyl-CoA hydratase / 3-hydroxybutyryl-CoA epimerase: J3U87_32470.
Propanoyl-CoA <=> Propanoyl phosphate. Propanoyl-CoA + Orthophosphate <=> Propanoyl phosphate + CoA (R00921, EC 2.3.1.8). Catalysed by phosphate acetyltransferase: pta.
Propanoyl-CoA <=> 2-Methylacetoacetyl-CoA. Propanoyl-CoA + Acetyl-CoA <=> CoA + 2-Methylacetoacetyl-CoA (R00927, EC 2.3.1.16). Catalysed by acetyl-CoA acyltransferase: J3U87_01255.
L-Glutamate <=> L-Glutamine. L-Glutamine + H2O <=> L-Glutamate + Ammonia (R00256, EC 3.5.1.2, 6.3.5.5). Catalysed by glutaminase: glsA (J3U87_05700); carbamoyl-phosphate synthase large subunit: carB, J3U87_17845, J3U87_17995; carbamoyl-phosphate synthase small subunit: carA; phosphoribosylformylglycinamidine synthase subunit PurQ / glutaminase: purQ.
L-Glutamate <=> D-Glutamate (R00260, EC 5.1.1.3). Catalysed by glutamate racemase: murI (J3U87_12620).
L-Glutamate <=> (S)-1-Pyrroline-5-carboxylate. (S)-1-Pyrroline-5-carboxylate + NAD+ + 2 H2O <=> L-Glutamate + NADH + H+ (R00707, EC 1.2.1.88). Catalysed by 1-pyrroline-5-carboxylate dehydrogenase: pruA.
2-Oxoglutarate <=> L-Glutamate. L-Glutamate + NAD+ + H2O <=> 2-Oxoglutarate + Ammonia + NADH + H+ (R00243, EC 1.4.1.2). Catalysed by glutamate dehydrogenase: J3U87_10425.
(4R)-4-Hydroxy-2-oxoglutarate <=> L-erythro-4-Hydroxyglutamate. L-erythro-4-Hydroxyglutamate + 2-Oxoglutarate <=> (4R)-4-Hydroxy-2-oxoglutarate + L-Glutamate (R05052, EC 2.6.1.1). Catalysed by aspartate aminotransferase: J3U87_09900, J3U87_15970; aspartate aminotransferase: J3U87_22640.
L-erythro-4-Hydroxyglutamate <=> L-1-Pyrroline-3-hydroxy-5-carboxylate. L-1-Pyrroline-3-hydroxy-5-carboxylate + NAD+ + 2 H2O <=> L-erythro-4-Hydroxyglutamate + NADH + H+ (R04444, EC 1.2.1.88). Catalysed by 1-pyrroline-5-carboxylate dehydrogenase: pruA.
L-erythro-4-Hydroxyglutamate <=> L-1-Pyrroline-3-hydroxy-5-carboxylate. L-1-Pyrroline-3-hydroxy-5-carboxylate + NADP+ + 2 H2O <=> L-erythro-4-Hydroxyglutamate + NADPH + H+ (R04445, EC 1.2.1.88). Catalysed by 1-pyrroline-5-carboxylate dehydrogenase: pruA.
L-erythro-4-Hydroxyglutamate <=> L-4-Hydroxyglutamate semialdehyde. L-erythro-4-Hydroxyglutamate + NADH + H+ <=> L-4-Hydroxyglutamate semialdehyde + NAD+ + H2O (R05051, EC 1.2.1.88). Catalysed by 1-pyrroline-5-carboxylate dehydrogenase: pruA.
Glyoxylate <=> Glycolate. Glycolate + Acceptor <=> Glyoxylate + Reduced acceptor (R00476, EC 1.1.99.14). Catalysed by glycolate dehydrogenase FAD-linked subunit: J3U87_05540; glycolate dehydrogenase FAD-binding subunit: J3U87_05545; glycolate dehydrogenase iron-sulfur subunit: J3U87_05550.
L-Serine + Glyoxylate <=> Glycine + Hydroxypyruvate. L-Serine + Pyruvate <=> Hydroxypyruvate + L-Alanine (R00585, EC 2.6.1.51). Catalysed by alanine-glyoxylate transaminase / serine-glyoxylate transaminase / serine-pyruvate transaminase: J3U87_05535.
Glycine <=> L-2-Amino-3-oxobutanoic acid. Acetyl-CoA + Glycine <=> CoA + L-2-Amino-3-oxobutanoic acid (R00371, EC 2.3.1.29). Catalysed by glycine C-acetyltransferase: kbl (J3U87_21155).
Glycine <=> L-Threonine. L-Threonine <=> Glycine + Acetaldehyde (R00751, EC 4.1.2.48). Catalysed by threonine aldolase: J3U87_07440.
Ammonia <=> Hydroxylamine. Ammonia + NAD+ + H2O <=> Hydroxylamine + NADH + H+ (R00143, EC 1.7.99.1). Catalysed by nitrite reductase (NO-forming) / hydroxylamine reductase: J3U87_02550.
Ammonia <=> Carbamoyl phosphate. ATP + Ammonia + HCO3- <=> ADP + Carbamoyl phosphate + H2O (R00150, EC 2.7.2.2). Catalysed by carbamate kinase: J3U87_20915.
alpha-Aminopropiononitrile <=> Alanine. alpha-Aminopropiononitrile + 2 H2O <=> Alanine + Ammonia (R03542, EC 3.5.5.1). Catalysed by nitrilase: J3U87_30785.
gamma-Amino-gamma-cyanobutanoate <=> Glutamate. gamma-Amino-gamma-cyanobutanoate + 2 H2O <=> Glutamate + Ammonia (R01887, EC 3.5.5.1). Catalysed by nitrilase: J3U87_30785.
Acetate <=> Acetyl adenylate. ATP + Acetate <=> Diphosphate + Acetyl adenylate (R00316, EC 6.2.1.1). Catalysed by acetyl-CoA synthetase: J3U87_07845, acsA, acs.
Acetyl adenylate <=> Acetyl-CoA. Acetyl adenylate + CoA <=> AMP + Acetyl-CoA (R00236, EC 6.2.1.1). Catalysed by acetyl-CoA synthetase: J3U87_07845, acsA, acs.
Acetaldehyde <=> Acetate. Acetaldehyde + NADP+ + H2O <=> Acetate + NADPH + H+ (R00711, EC 1.2.1.-). Catalysed by aldehyde dehydrogenase: J3U87_27415.
Acetyl phosphate <=> Acetate. Acetyl phosphate + H2O <=> Acetate + Orthophosphate (R00317, EC 3.6.1.7). Catalysed by acylphosphatase: J3U87_13205.
Pyruvate <=> (R)-Lactate. (R)-Lactate + NAD+ <=> Pyruvate + NADH + H+ (R00704, EC 1.1.1.28). Catalysed by D-lactate dehydrogenase: J3U87_14250.
Pyruvate <=> L-Cysteine. L-Cysteine + H2O <=> Hydrogen sulfide + Pyruvate + Ammonia (R00782, EC 4.4.1.1). Catalysed by cystathionine gamma-lyase: J3U87_24845; cystathionine gamma-lyase / homocysteine desulfhydrase: J3U87_06265.
L-Cystine <=> Thiocysteine. L-Cystine + H2O <=> Pyruvate + Ammonia + Thiocysteine (R02408, EC 4.4.1.1). Catalysed by cystathionine gamma-lyase: J3U87_24845; cystathionine gamma-lyase / homocysteine desulfhydrase: J3U87_06265.
L-Cysteate <=> 3-Sulfopyruvate. L-Cysteate + 2-Oxoglutarate <=> 3-Sulfopyruvate + L-Glutamate (R02433, EC 2.6.1.1). Catalysed by aspartate aminotransferase: J3U87_09900, J3U87_15970; aspartate aminotransferase: J3U87_22640.
Pyruvate <=> Mercaptopyruvate. Mercaptopyruvate + Thioredoxin <=> Hydrogen sulfide + Pyruvate + Thioredoxin disulfide (R03105, EC 2.8.1.2). Catalysed by thiosulfate/3-mercaptopyruvate sulfurtransferase: J3U87_16465.
L-Cysteine <=> D-Cysteine (R00903, EC 5.1.1.10). Catalysed by amino-acid racemase: J3U87_21440.
3-Sulfinylpyruvate <=> 3-Sulfino-L-alanine. 3-Sulfino-L-alanine + 2-Oxoglutarate <=> 3-Sulfinylpyruvate + L-Glutamate (R02619, EC 2.6.1.1). Catalysed by aspartate aminotransferase: J3U87_09900, J3U87_15970; aspartate aminotransferase: J3U87_22640.
3-Sulfino-L-alanine <=> L-Cysteine. L-Cysteine + Oxygen <=> 3-Sulfino-L-alanine (R00893, EC 1.13.11.20). Catalysed by cysteine dioxygenase: J3U87_19850.
L-Cysteine + [Enzyme]-cysteine <=> [Enzyme]-S-sulfanylcysteine. [Enzyme]-cysteine + L-Cysteine <=> [Enzyme]-S-sulfanylcysteine + L-Alanine (R07460, EC 2.8.1.7). Catalysed by cysteine desulfurase: J3U87_08300, J3U87_11870, J3U87_16035, J3U87_34695.
Mercaptopyruvate <=> L-Cysteine. L-Cysteine + 2-Oxoglutarate <=> Mercaptopyruvate + Glutamate (R00896, EC 2.6.1.1). Catalysed by aspartate aminotransferase: J3U87_09900, J3U87_15970; aspartate aminotransferase: J3U87_22640.
Phosphoenolpyruvate <=> Pyruvate. Nucleoside triphosphate + Pyruvate <=> NDP + Phosphoenolpyruvate (R02320, EC 2.7.1.40). Catalysed by pyruvate kinase: pyk.
Oxaloacetate <=> L-Aspartate. L-Aspartate + H2O + Oxygen <=> Oxaloacetate + Ammonia + Hydrogen peroxide (R00357, EC 1.4.3.16). Catalysed by L-aspartate oxidase: nadB.
Glyoxylate <=> Glycolate. Glycolate + NAD+ <=> Glyoxylate + NADH + H+ (R00717, EC 1.1.1.26). Catalysed by glyoxylate reductase: J3U87_12080.
2-Oxoglutarate <=> Succinyl-CoA. 2-Oxoglutarate + CoA + NAD+ <=> Succinyl-CoA + CO2 + NADH + H+ (R08549, EC 1.2.1.105). Catalysed by 2-oxoglutarate dehydrogenase E1 component: J3U87_01640, J3U87_29955; dihydrolipoyl dehydrogenase: lpdA, J3U87_09565; 2-oxoglutarate dehydrogenase E2 component (dihydrolipoamide succinyltransferase): odhB.
D-Glutamate <=> D-Glutamine. D-Glutamine + H2O <=> D-Glutamate + Ammonia (R01579, EC 3.5.1.2). Catalysed by glutaminase: glsA; phosphoribosylformylglycinamidine synthase subunit PurQ / glutaminase: purQ.
L-Glutamine <=> D-Glutamine (R00579, EC 5.1.1.10). Catalysed by amino-acid racemase: J3U87_21440.
5'-Methylthioadenosine <=> 5'-S-Methyl-5'-thioinosine. 5'-Methylthioadenosine + H2O <=> 5'-S-Methyl-5'-thioinosine + Ammonia (R09660, EC 3.5.4.31). Catalysed by 5-methylthioadenosine/S-adenosylhomocysteine deaminase: J3U87_15045.
2-Methylpropanoyl-CoA <=> 2-Methylprop-2-enoyl-CoA. 2-Methylpropanoyl-CoA + Acceptor <=> 2-Methylprop-2-enoyl-CoA + Reduced acceptor (R02661, EC 1.3.8.1, 1.3.8.7). Catalysed by butyryl-CoA dehydrogenase: J3U87_07985; acyl-CoA dehydrogenase: J3U87_18090.
2-Methylprop-2-enoyl-CoA <=> (S)-3-Hydroxyisobutyryl-CoA. 2-Methylprop-2-enoyl-CoA + H2O <=> (S)-3-Hydroxyisobutyryl-CoA (R04224, EC 4.2.1.17). Catalysed by 3-hydroxyacyl-CoA dehydrogenase / enoyl-CoA hydratase / 3-hydroxybutyryl-CoA epimerase: J3U87_32470.
(S)-3-Hydroxyisobutyrate <=> (S)-Methylmalonate semialdehyde. (S)-3-Hydroxyisobutyrate + NAD+ <=> (S)-Methylmalonate semialdehyde + NADH + H+ (R05066, EC 1.1.1.31). Catalysed by 3-hydroxyisobutyrate dehydrogenase: J3U87_03405, J3U87_25600.
(S)-Methylmalonate semialdehyde <=> Propanoyl-CoA. (S)-Methylmalonate semialdehyde + CoA + NAD+ <=> Propanoyl-CoA + CO2 + NADH + H+ (R00935, EC 1.2.1.27). Catalysed by malonate-semialdehyde dehydrogenase (acetylating) / methylmalonate-semialdehyde dehydrogenase: mmsA.
D-Phenylalanine <=> Phenylpyruvate. D-Phenylalanine + H2O + Quinone <=> Phenylpyruvate + Ammonia + Hydroquinone (R01374, EC 1.4.5.1). Catalysed by D-amino-acid dehydrogenase: J3U87_18350.
Phenylpyruvate <=> 2-Hydroxyphenylacetate. Phenylpyruvate + Oxygen <=> 2-Hydroxyphenylacetate + CO2 (R01372, EC 1.13.11.27). Catalysed by 4-hydroxyphenylpyruvate dioxygenase: hppD.
2-Phenylacetamide <=> Phenylacetic acid. 2-Phenylacetamide + H2O <=> Phenylacetic acid + Ammonia (R02540, EC 3.5.1.4). Catalysed by amidase: J3U87_25550.
L-Phenylalanine <=> 2-Phenylacetamide. L-Phenylalanine + Oxygen <=> 2-Phenylacetamide + CO2 (R00698, EC 1.11.1.21). Catalysed by catalase-peroxidase: katG (J3U87_26275).
L-Phenylalanine <=> Phenethylamine. L-Phenylalanine <=> Phenethylamine + CO2 (R00699, EC 4.1.1.28). Catalysed by aromatic-L-amino-acid/L-tryptophan decarboxylase: J3U87_03535, J3U87_10415, J3U87_24490.
L-Phenylalanine <=> L-Tyrosine. Tetrahydrobiopterin + L-Phenylalanine + Oxygen <=> Dihydrobiopterin + L-Tyrosine + H2O (R01795, EC 1.14.16.1). Catalysed by phenylalanine-4-hydroxylase: J3U87_09450.
L-Tyrosine + 3,4-Dihydroxy-L-phenylalanine <=> Dopaquinone. 3,4-Dihydroxy-L-phenylalanine + L-Tyrosine + Oxygen <=> Dopaquinone + 3,4-Dihydroxy-L-phenylalanine + H2O (R02078, EC 1.14.18.1). Catalysed by tyrosinase: J3U87_17570.
(S)-4-Hydroxymandelate <=> 4-Hydroxyphenylglyoxylate. (S)-4-Hydroxymandelate + Oxygen <=> 4-Hydroxyphenylglyoxylate + Hydrogen peroxide (R06633, EC 1.1.3.46). Catalysed by 4-hydroxymandelate oxidase: J3U87_21565.
4-Hydroxyphenylglyoxylate <=> L-4-Hydroxyphenylglycine. 4-Hydroxyphenylglyoxylate + L-Tyrosine <=> L-4-Hydroxyphenylglycine + 3-(4-Hydroxyphenyl)pyruvate (R06626, EC 2.6.1.103). Catalysed by (S)-3,5-dihydroxyphenylglycine transaminase: J3U87_23940.
Mandelonitrile <=> Prunasin. Prunasin + H2O <=> Mandelonitrile + D-Glucose (R02558, EC 3.2.1.21). Catalysed by beta-glucosidase: bglX (J3U87_31085).
Prunasin <=> Amygdalin. Prunasin + D-Glucose <=> Amygdalin + H2O (R02985, EC 3.2.1.21). Catalysed by beta-glucosidase: bglX.
Quercetin <=> Isoquercitrin. Isoquercitrin + H2O <=> Quercetin + beta-D-Glucose (R13065, EC 3.2.1.21). Catalysed by beta-glucosidase: bglX.
4-Coumaryl alcohol <=> p-Hydroxyphenyl lignin (R04007, EC 1.11.1.21). Catalysed by catalase-peroxidase: katG.
Coniferyl alcohol <=> Guaiacyl lignin (R02596, EC 1.11.1.21). Catalysed by catalase-peroxidase: katG.
Sinapyl alcohol <=> Syringyl lignin (R03919, EC 1.11.1.21). Catalysed by catalase-peroxidase: katG.
Itaconate <=> Itaconyl-CoA. ATP + Itaconate + CoA <=> ADP + Orthophosphate + Itaconyl-CoA (R02404, EC 6.2.1.5). Catalysed by succinyl-CoA synthetase alpha subunit: sucD; succinyl-CoA synthetase beta subunit: sucC.
2-Aminomuconate <=> gamma-Oxalocrotonate. 2-Aminomuconate + H2O <=> gamma-Oxalocrotonate + Ammonia (R03887, EC 3.5.99.5). Catalysed by 2-aminomuconate deaminase: J3U87_19660.
GTP <=> GMP. GTP + H2O <=> GMP + Diphosphate (R00426, EC 3.6.1.9). Catalysed by nucleoside triphosphate diphosphatase: mazG.
GTP <=> Guanosine 3'-diphosphate 5'-triphosphate. ATP + GTP <=> AMP + Guanosine 3'-diphosphate 5'-triphosphate (R00429, EC 2.7.6.5). Catalysed by GTP diphosphokinase / guanosine-3',5'-bis(diphosphate) 3'-diphosphatase: J3U87_12935.
Guanosine 3'-diphosphate 5'-triphosphate <=> Guanosine 3',5'-bis(diphosphate). Guanosine 3'-diphosphate 5'-triphosphate + H2O <=> Guanosine 3',5'-bis(diphosphate) + Orthophosphate (R03409, EC 3.6.1.11, 3.6.1.40). Catalysed by exopolyphosphatase / guanosine-5'-triphosphate,3'-diphosphate pyrophosphatase: J3U87_18890.
Guanosine 3',5'-bis(diphosphate) <=> GDP. Guanosine 3',5'-bis(diphosphate) + H2O <=> GDP + Diphosphate (R00336, EC 3.1.7.2). Catalysed by GTP diphosphokinase / guanosine-3',5'-bis(diphosphate) 3'-diphosphatase: J3U87_12935.
GDP <=> GTP. GTP + Pyruvate <=> GDP + Phosphoenolpyruvate (R00430, EC 2.7.1.40). Catalysed by pyruvate kinase: pyk.
GTP <=> 3',5'-Cyclic GMP. GTP <=> 3',5'-Cyclic GMP + Diphosphate (R00434, EC 4.6.1.1). Catalysed by adenylate cyclase: J3U87_22890, J3U87_31510.
Guanine <=> GMP. GMP + Diphosphate <=> Guanine + 5-Phospho-alpha-D-ribose 1-diphosphate (R01229, EC 2.4.2.8). Catalysed by hypoxanthine phosphoribosyltransferase: hpt (J3U87_21750).
Xanthine <=> Xanthosine 5'-phosphate. Xanthosine 5'-phosphate + Diphosphate <=> Xanthine + 5-Phospho-alpha-D-ribose 1-diphosphate (R02142, EC 2.4.2.8). Catalysed by hypoxanthine phosphoribosyltransferase: hpt.
Xanthosine 5'-phosphate <=> Xanthosine. Xanthosine 5'-phosphate + H2O <=> Xanthosine + Orthophosphate (R02719, EC 3.1.3.5). Catalysed by 5'/3'-nucleotidase: surE.
Xanthosine <=> Xanthine. Xanthosine + Orthophosphate <=> Xanthine + alpha-D-Ribose 1-phosphate (R02297, EC 2.4.2.1). Catalysed by purine-nucleoside phosphorylase: J3U87_30685.
dGTP <=> dGMP. dGTP + H2O <=> dGMP + Diphosphate (R01855, EC 3.6.1.-). Catalysed by XTP/dITP diphosphohydrolase: rdgB (J3U87_12610).
Deoxyguanosine <=> dGMP. dGMP + H2O <=> Deoxyguanosine + Orthophosphate (R01968, EC 3.1.3.5). Catalysed by 5'/3'-nucleotidase: surE.
Deoxyguanosine <=> Guanine. Deoxyguanosine + Orthophosphate <=> Guanine + 2-Deoxy-D-ribose 1-phosphate (R01969, EC 2.4.2.1). Catalysed by purine-nucleoside phosphorylase: J3U87_30685.
GTP <=> dGTP. GTP + Formate <=> dGTP + CO2 + H2O (R11633, EC 1.1.98.6). Catalysed by ribonucleoside-triphosphate reductase (formate): J3U87_10495.
Tetrahydrofolate <=> 10-Formyltetrahydrofolate. 10-Formyltetrahydrofolate + H2O <=> Formate + Tetrahydrofolate (R00944, EC 3.5.1.10). Catalysed by formyltetrahydrofolate deformylase: purU (J3U87_20710).
Tetrahydrofolate <=> Folinic acid. Folinic acid + L-Glutamate <=> Tetrahydrofolate + N-Formyl-L-glutamate (R03189, EC 2.1.2.5). Catalysed by glutamate formiminotransferase / 5-formyltetrahydrofolate cyclo-ligase: ftcD.
Folinic acid <=> 5,10-Methenyltetrahydrofolate. ATP + Folinic acid + H+ <=> ADP + Orthophosphate + 5,10-Methenyltetrahydrofolate (R02301, EC 6.3.3.2). Catalysed by glutamate formiminotransferase / 5-formyltetrahydrofolate cyclo-ligase: ftcD.
Tetrahydrofolate <=> 10-Formyltetrahydrofolate. L-Methionyl-tRNA + 10-Formyltetrahydrofolate <=> Tetrahydrofolate + N-Formylmethionyl-tRNA (R03940, EC 2.1.2.9). Catalysed by methionyl-tRNA formyltransferase: J3U87_07170, J3U87_09790.
Tetrahydrofolate <=> 5,10-Methenyltetrahydrofolate. 5'-Phosphoribosylglycinamide + 5,10-Methenyltetrahydrofolate + H2O <=> 5'-Phosphoribosyl-N-formylglycinamide + Tetrahydrofolate (R04326, EC 2.1.2.2). Catalysed by phosphoribosylglycinamide formyltransferase 1: purN.
Thiosulfate <=> Sulfite. Thiosulfate + Cyanide ion <=> Sulfite + Thiocyanate (R01931, EC 2.8.1.1). Catalysed by thiosulfate/3-mercaptopyruvate sulfurtransferase: J3U87_16465.
Adenosine <=> Adenine. Adenosine + Orthophosphate <=> Adenine + alpha-D-Ribose 1-phosphate (R01561, EC 2.4.2.1). Catalysed by purine-nucleoside phosphorylase: J3U87_30685; purine-nucleoside/S-methyl-5'-thioadenosine phosphorylase / adenosine deaminase: J3U87_26910.
AMP <=> Adenine. AMP + Diphosphate <=> Adenine + 5-Phospho-alpha-D-ribose 1-diphosphate (R00190, EC 2.4.2.7). Catalysed by adenine phosphoribosyltransferase: J3U87_13200.
ATP <=> AMP. ATP + H2O <=> AMP + Diphosphate (R00087, EC 3.6.1.9). Catalysed by nucleoside triphosphate diphosphatase: mazG.
ATP <=> 3',5'-Cyclic AMP. ATP <=> 3',5'-Cyclic AMP + Diphosphate (R00089, EC 4.6.1.1). Catalysed by adenylate cyclase: J3U87_22890, J3U87_31510.
dATP <=> dADP. dATP + Pyruvate <=> dADP + Phosphoenolpyruvate (R01138, EC 2.7.1.40). Catalysed by pyruvate kinase: pyk.
dADP <=> dAMP. ATP + dAMP <=> ADP + dADP (R01547, EC 2.7.4.3). Catalysed by adenylate kinase: J3U87_15655.
dAMP <=> Deoxyadenosine. dAMP + H2O <=> Deoxyadenosine + Orthophosphate (R02088, EC 3.1.3.5). Catalysed by 5'/3'-nucleotidase: surE.
Deoxyadenosine <=> Deoxyinosine. Deoxyadenosine + H2O <=> Deoxyinosine + Ammonia (R02556, EC 3.5.4.4). Catalysed by adenosine deaminase: J3U87_16845, add.
Deoxyadenosine <=> Adenine. Deoxyadenosine + Orthophosphate <=> Adenine + 2-Deoxy-D-ribose 1-phosphate (R02557, EC 2.4.2.1). Catalysed by purine-nucleoside phosphorylase: J3U87_30685.
ATP <=> dATP. ATP + Formate <=> dATP + CO2 + H2O (R11634, EC 1.1.98.6). Catalysed by ribonucleoside-triphosphate reductase (formate): J3U87_10495.
L-Methionine <=> Methanethiol. L-Methionine + H2O <=> Methanethiol + Ammonia + 2-Oxobutanoate (R00654, EC 4.4.1.11). Catalysed by methionine-gamma-lyase: J3U87_21560.
Cob(I)yrinate a,c diamide <=> Adenosyl cobyrinate a,c diamide. Cob(I)yrinate a,c diamide + ATP <=> Adenosyl cobyrinate a,c diamide + Triphosphate (R05220, EC 2.5.1.17). Catalysed by cob(I)alamin adenosyltransferase: J3U87_15925.
1-(5'-Phosphoribosyl)-5-amino-4-imidazolecarboxamide <=> 5-Amino-4-imidazolecarboxyamide. 1-(5'-Phosphoribosyl)-5-amino-4-imidazolecarboxamide + Diphosphate <=> 5-Amino-4-imidazolecarboxyamide + 5-Phospho-alpha-D-ribose 1-diphosphate (R04378, EC 2.4.2.7). Catalysed by adenine phosphoribosyltransferase: J3U87_13200.
Hypoxanthine <=> Deoxyinosine. Deoxyinosine + Orthophosphate <=> Hypoxanthine + 2-Deoxy-D-ribose 1-phosphate (R02748, EC 2.4.2.1). Catalysed by purine-nucleoside phosphorylase: J3U87_30685.
IMP <=> Hypoxanthine. IMP + Diphosphate <=> Hypoxanthine + 5-Phospho-alpha-D-ribose 1-diphosphate (R01132, EC 2.4.2.8). Catalysed by hypoxanthine phosphoribosyltransferase: hpt.
